One subsystem of Lactobacillus taiwanensis strain 111k (Tjmoutinho/Lactobacillus), a genome-scale metabolic model of Lactobacillus taiwanensis: 4 reactions and 5 genes.
The model file names no subsystems; reactions are grouped by the subsystem or pathway that their identifiers have in BiGG, VMH, KEGG or MetaCyc, so a group may be only a fragment of its pathway.

- H+ + L-Tyrosine => CO2 + Tyramine in the cytosol. L-tyrosine carboxy-lyase (tyramine-forming) (EC 4.1.1.25, 4.1.1.28), encoded by 508451_._19_._peg_._811.
- H+ + L-Dopa <=> CO2 + Dopamine in the cytosol. 3,4-Dihydroxy-L-phenylalanine carboxy-lyase (EC 4.1.1.25, 4.1.1.28), encoded by 508451_._19_._peg_._811.
- O2 + 2 p-hydroxyphenylpyruvate <=> 2 CO2 + 2 4-Hydroxyphenylacetate in the cytosol. 4-Hydroxyphenylpyruvate:oxygen oxidoreductase (decarboxylating) (EC 1.2.3.13), encoded by 508451_._19_._peg_._515.
- NAD + 3,4-Dihydroxyphenylethyleneglycol <=> NADH + H+ + 3,4-Dihydroxymandelaldehyde in the cytosol. 3,4-Dihydroxyphenylethyleneglycol:NAD+ oxidoreductase (EC 1.1.1.1), encoded by 508451_._19_._peg_._1217 or 508451_._19_._peg_._1245 or 508451_._19_._peg_._1949.

Subsystem: Tyrosine metabolism